KBase model GCF_001688625.2: Fatty acid elongation
Organism: Flavonifractor plautii
17 reactions and 13 genes.
The model file names no subsystems; reactions are grouped by the subsystem or pathway that their identifiers have in BiGG, VMH, KEGG or MetaCyc, so a group may be only a fragment of its pathway.

1. (S)-3-Hydroxyhexadecanoyl-CoA:NAD+ oxidoreductase, EC 1.1.1.211, 1.1.1.35
   NAD + (S)-3-Hydroxyhexadecanoyl-CoA <=> NADH + H+ + 3-Oxopalmitoyl-CoA  (cytosol)
   Genes: A4U99_RS16300 and A4U99_RS15415 and A4U99_RS02455
   KEGG R04737

2. myristoyl-CoA:acetylCoA C-myristoyltransferase, EC 2.3.1.155, 2.3.1.16
   Acetyl-CoA + Myristoyl-CoA <=> CoA + 3-Oxopalmitoyl-CoA  (cytosol)
   Genes: A4U99_RS02475 and A4U99_RS00295 and A4U99_RS00660 and A4U99_RS03955 and A4U99_RS16280 and A4U99_RS13925 and A4U99_RS00560
   KEGG R03991

3. Hexanoyl-CoA:acetyl-CoA C-acyltransferase, EC 2.3.1.16
   Acetyl-CoA + Hexanoyl-CoA <=> CoA + 3-Oxooctanoyl-CoA  (cytosol)
   Genes: A4U99_RS02475 and A4U99_RS00295 and A4U99_RS00660 and A4U99_RS03955 and A4U99_RS16280 and A4U99_RS13925 and A4U99_RS00560
   KEGG R04747

4. (S)-Hydroxyoctanoyl-CoA:NAD+ oxidoreductase, EC 1.1.1.211, 1.1.1.35
   NAD + (S)-Hydroxyoctanoyl-CoA <=> NADH + H+ + 3-Oxooctanoyl-CoA  (cytosol)
   Genes: A4U99_RS16300 and A4U99_RS15415 and A4U99_RS02455
   KEGG R04745

5. (S)-Hydroxydecanoyl-CoA hydro-lyase, EC 4.2.1.17, 4.2.1.74
   (S)-Hydroxydecanoyl-CoA <=> H2O + (2E)-Decenoyl-CoA  (cytosol)
   Genes: A4U99_RS02480 and A4U99_RS14025 and A4U99_RS02485
   KEGG R04744

6. (S)-3-Hydroxydodecanoyl-CoA hydro-lyase, EC 4.2.1.17, 4.2.1.74
   (S)-3-Hydroxydodecanoyl-CoA <=> H2O + (2E)-Dodecenoyl-CoA  (cytosol)
   Genes: A4U99_RS02480 and A4U99_RS02485 and A4U99_RS14025
   KEGG R04170

7. (S)-3-Hydroxytetradecanoyl-CoA:NAD+ oxidoreductase, EC 1.1.1.211, 1.1.1.35
   NAD + (S)-3-Hydroxytetradecanoyl-CoA <=> NADH + H+ + 3-Oxotetradecanoyl-CoA  (cytosol)
   Genes: A4U99_RS15415 and A4U99_RS02455 and A4U99_RS16300
   KEGG R04739

8. Lauroyl-CoA:acetyl-CoA C-acyltransferase, EC 2.3.1.16
   Acetyl-CoA + Lauroyl-CoA <=> CoA + 3-Oxotetradecanoyl-CoA  (cytosol)
   Genes: A4U99_RS02475 and A4U99_RS00295 and A4U99_RS16280 and A4U99_RS00660 and A4U99_RS03955 and A4U99_RS13925 and A4U99_RS00560
   KEGG R03858

9. (S)-3-Hydroxyhexadecanoyl-CoA hydro-lyase, EC 4.2.1.17, 4.2.1.74
   (S)-3-Hydroxyhexadecanoyl-CoA <=> H2O + (2E)-Hexadecenoyl-CoA  (cytosol)
   Genes: A4U99_RS02480 and A4U99_RS14025 and A4U99_RS02485
   KEGG R04738

10. (S)-Hydroxydecanoyl-CoA:NAD+ oxidoreductase, EC 1.1.1.211, 1.1.1.35
   NAD + (S)-Hydroxydecanoyl-CoA <=> NADH + H+ + 3-Oxodecanoyl-CoA  (cytosol)
   Genes: A4U99_RS16300 and A4U99_RS15415 and A4U99_RS02455
   KEGG R04743

11. Octanoyl-CoA:acetyl-CoA C-acyltransferase, EC 2.3.1.16
   Acetyl-CoA + Octanoyl-CoA <=> CoA + 3-Oxodecanoyl-CoA  (cytosol)
   Genes: A4U99_RS02475 and A4U99_RS00295 and A4U99_RS00660 and A4U99_RS03955 and A4U99_RS16280 and A4U99_RS13925 and A4U99_RS00560
   KEGG R03778

12. (S)-Hydroxyoctanoyl-CoA hydro-lyase, EC 4.2.1.17, 4.2.1.74
   (S)-Hydroxyoctanoyl-CoA <=> H2O + (2E)-Octenoyl-CoA  (cytosol)
   Genes: A4U99_RS02480 and A4U99_RS02485 and A4U99_RS14025
   KEGG R04746

13. Decanoyl-CoA:acetyl-CoA C-acyltransferase, EC 2.3.1.16
   Acetyl-CoA + Decanoyl-CoA <=> CoA + 3-Oxododecanoyl-CoA  (cytosol)
   Genes: A4U99_RS02475 and A4U99_RS00295 and A4U99_RS16280 and A4U99_RS00660 and A4U99_RS03955 and A4U99_RS13925 and A4U99_RS00560
   KEGG R04742

14. (S)-3-Hydroxydodecanoyl-CoA:NAD+ oxidoreductase, EC 1.1.1.211, 1.1.1.35
   NAD + (S)-3-Hydroxydodecanoyl-CoA <=> NADH + H+ + 3-Oxododecanoyl-CoA  (cytosol)
   Genes: A4U99_RS16300 and A4U99_RS15415 and A4U99_RS02455
   KEGG R04741

15. (S)-Hydroxyhexanoyl-CoA:NAD+ oxidoreductase, EC 1.1.1.211, 1.1.1.35
   NAD + (S)-Hydroxyhexanoyl-CoA <=> NADH + H+ + 3-Oxohexanoyl-CoA  (cytosol)
   Genes: A4U99_RS15415 and A4U99_RS02455 and A4U99_RS16300
   KEGG R04748

16. butanoyl-CoA:acetyl-CoA C-butanoyltransferase, EC 2.3.1.16, 2.3.1.9
   Acetyl-CoA + Butyryl-CoA <=> CoA + 3-Oxohexanoyl-CoA  (cytosol)
   Genes: (A4U99_RS02475 and A4U99_RS00295 and A4U99_RS13925 and A4U99_RS00660 and A4U99_RS16280 and A4U99_RS03955 and A4U99_RS00560) or (A4U99_RS02475 and A4U99_RS00295 and A4U99_RS00660 and A4U99_RS03955 and A4U99_RS16280 and A4U99_RS13925 and A4U99_RS00560)
   KEGG R01177

17. (S)-3-Hydroxytetradecanoyl-CoA hydro-lyase, EC 4.2.1.17, 4.2.1.74
   (S)-3-Hydroxytetradecanoyl-CoA <=> H2O + (2E)-Tetradecenoyl-CoA  (cytosol)
   Genes: A4U99_RS02480 and A4U99_RS02485 and A4U99_RS14025
   KEGG R04740